AGORA 1.03 Bacillus thermoamylovorans: Cholesterol metabolism
Organism: Bacillus thermoamylovorans
5 reactions and 7 genes.

- Dimethylallyl diphosphate + Isopentenyl diphosphate => Geranyl diphosphate + Diphosphate in the cytosol. Dimethylallyltranstransferase (EC 2.5.1.1), encoded by unknown genes and g.239847.CDS.2112 and unknown gene.
- Geranyl diphosphate + Isopentenyl diphosphate => Farnesyl diphosphate + Diphosphate in the cytosol. Geranyltranstransferase (EC 2.5.1.10), encoded by unknown genes and g.239847.CDS.2112.
- Farnesyl diphosphate + Isopentenyl diphosphate => 2-trans,6-trans,10-trans-geranylgeranyl diphosphate(3-) + Diphosphate in the cytosol. Farnesyltranstransferase (EC 2.5.1.29), encoded by (g.239847.CDS.2093 or g.239847.CDS.1221) or (g.239847.CDS.2869 or g.239847.CDS.1900).
- Farnesyl diphosphate + Isopentenyl diphosphate => Diphosphate + trans,trans,cis-Geranylgeranyl diphosphate in the cytosol. Farnesyltranstransferase (Trans, Trans, Cis-Geranylgeranyl Diphosphate-Generating) (EC 2.5.1.-), encoded by g.239847.CDS.1904.
- lanosterol => (S)-2,3-epoxysqualene in the cytosol. (S)-2,3-epoxysqualene synthase, encoded by g.239847.CDS.3162.